One subsystem of GCF_964246095.1 (pascalaldo/bigg_models_data), a genome-scale metabolic model of an organism or community that the file does not name: 22 reactions and 30 genes.
The model file names no subsystems; reactions are grouped by the subsystem or pathway that their identifiers have in BiGG, VMH, KEGG or MetaCyc, so a group may be only a fragment of its pathway.

reaction | equation | compartment | EC | gene rule | PMID
Adenylosuccinate synthase | L-Aspartate + GTP + IMP → N6-(1,2-Dicarboxyethyl)-AMP + GDP + 2 H+ + Phosphate | cytosol | 6.3.4.4 | CLOINNGCF_964246095_00750 | -
Adenylsuccinate lyase | N6-(1,2-Dicarboxyethyl)-AMP ⇌ AMP + Fumarate | cytosol | 4.3.2.2 | CLOINNGCF_964246095_00730 | -
Adenylosuccinate lyase | (S)-2-[5-Amino-1-(5-phospho-D-ribosyl)imidazole-4-carboxamido]succinate ⇌ 5-Amino-1-(5-Phospho-D-ribosyl)imidazole-4-carboxamide + Fumarate | cytosol | 4.3.2.2 | CLOINNGCF_964246095_00730 | -
Phosphoribosylaminoimidazolecarboxamide formyltransferase | 10-Formyltetrahydrofolate + 5-Amino-1-(5-Phospho-D-ribosyl)imidazole-4-carboxamide ⇌ 5-Formamido-1-(5-phospho-D-ribosyl)imidazole-4-carboxamide + 5,6,7,8-Tetrahydrofolate | cytosol | 2.1.2.3 | CLOINNGCF_964246095_07640 | -
IMP cyclohydrolase | H2O + IMP ⇌ 5-Formamido-1-(5-phospho-D-ribosyl)imidazole-4-carboxamide | cytosol | 2.1.2.3, 3.5.4.10 | CLOINNGCF_964246095_07640 | -
Phosphoribosylglycinamide formyltransferase | 10-Formyltetrahydrofolate + N1-(5-Phospho-D-ribosyl)glycinamide ⇌ N2-Formyl-N1-(5-phospho-D-ribosyl)glycinamide + H+ + 5,6,7,8-Tetrahydrofolate | cytosol | 2.1.2.2 | CLOINNGCF_964246095_07645 | -
Phosphoribosylformylglycinamidine synthase | ATP + N2-Formyl-N1-(5-phospho-D-ribosyl)glycinamide + L-Glutamine + H2O → ADP + 2-(Formamido)-N1-(5-phospho-D-ribosyl)acetamidine + L-Glutamate + 2 H+ + Phosphate | cytosol | 6.3.5.3 | CLOINNGCF_964246095_07660 | -
Aspartate carbamoyltransferase | L-Aspartate + Carbamoyl phosphate → N-Carbamoyl-L-aspartate + H+ + Phosphate | cytosol | 2.1.3.2 | CLOINNGCF_964246095_14585 or CLOINNGCF_964246095_16145 | -
Dihydroorotase | (S)-Dihydroorotate + H2O ⇌ N-Carbamoyl-L-aspartate + H+ | cytosol | 3.5.2.3 | CLOINNGCF_964246095_14580 or CLOINNGCF_964246095_16145 or CLOINNGCF_964246095_19765 | -
CTP synthase (glutamine) | ATP + L-Glutamine + H2O + UTP → ADP + CTP + L-Glutamate + 2 H+ + Phosphate | cytosol | 6.3.4.2 | CLOINNGCF_964246095_00735 | -
Dihydroorotic acid (menaquinone-8) | (S)-Dihydroorotate + Menaquinone 8 → Menaquinol 8 + Orotate | cytosol | - | CLOINNGCF_964246095_06495 | -
Orotate phosphoribosyltransferase | Orotidine 5'-phosphate + Diphosphate ⇌ Orotate + 5-Phospho-alpha-D-ribose 1-diphosphate | cytosol | 2.4.2.10 | CLOINNGCF_964246095_14550 | -
Glutamine phosphoribosyldiphosphate amidotransferase | L-Glutamine + H2O + 5-Phospho-alpha-D-ribose 1-diphosphate → L-Glutamate + Diphosphate + 5-Phospho-beta-D-ribosylamine | cytosol | 2.4.2.14 | CLOINNGCF_964246095_01650 or CLOINNGCF_964246095_19150 | -
Phosphoribosylglycinamide synthase | ATP + Glycine + 5-Phospho-beta-D-ribosylamine ⇌ ADP + N1-(5-Phospho-D-ribosyl)glycinamide + H+ + Phosphate | cytosol | 6.3.4.13 | CLOINNGCF_964246095_05650 | -
GAR transformylase-T | ATP + Formate + N1-(5-Phospho-D-ribosyl)glycinamide → ADP + N2-Formyl-N1-(5-phospho-D-ribosyl)glycinamide + H+ + Phosphate | cytosol | 2.1.2.- | CLOINNGCF_964246095_16145 | -
Dihydoorotic acid dehydrogenase  irreversible | (S)-Dihydroorotate + O2 → Hydrogen peroxide + Orotate | cytosol | 1.3.99.11 | CLOINNGCF_964246095_14560 and CLOINNGCF_964246095_14565 | -
IMP dehydrogenase | H2O + IMP + Nicotinamide adenine dinucleotide → H+ + Nicotinamide adenine dinucleotide - reduced + Xanthosine 5'-phosphate | cytosol | 1.1.1.205 | CLOINNGCF_964246095_02435 or CLOINNGCF_964246095_11395 | -
GMP synthase | ATP + L-Glutamine + H2O + Xanthosine 5'-phosphate → AMP + L-Glutamate + GMP + 2 H+ + Diphosphate | cytosol | 6.3.5.2 | CLOINNGCF_964246095_02255 or CLOINNGCF_964246095_14260 | -
Guanylate kinase  GMPdATP | DATP + GMP ⇌ DADP + GDP | cytosol | 2.7.4.8 | CLOINNGCF_964246095_02885 | -
Orotidine-5'-phosphate decarboxylase | H+ + Orotidine 5'-phosphate → CO2 + UMP | cytosol | 4.1.1.23 | CLOINNGCF_964246095_14555 | -
Phosphoribosylaminoimidazolesuccinocarboxamide synthase | 5-amino-1-(5-phospho-D-ribosyl)imidazole-4-carboxylate + L-Aspartate + ATP → (S)-2-[5-Amino-1-(5-phospho-D-ribosyl)imidazole-4-carboxamido]succinate + ADP + H+ + Phosphate | cytosol | 6.3.2.6 | CLOINNGCF_964246095_00725 | -
YUMP synthetase | Alpha-D-Ribose 5-phosphate + Uracil ⇌ H2O + Pseudouridine 5 phosphate | cytosol | - | CLOINNGCF_964246095_00850 or CLOINNGCF_964246095_12250 or (CLOINNGCF_964246095_00850 and CLOINNGCF_964246095_17075) or (CLOINNGCF_964246095_00375 and CLOINNGCF_964246095_01080 and CLOINNGCF_964246095_02080) | -

Subsystem: Purine and Pyrimidine Biosynthesis